One subsystem of Gut microbiome atlas model msp_0856, a genome-scale metabolic model of [Clostridium] sp. 28 17 & CAG:470 (metagenomic species pangenome msp_0856): 9 reactions.
The model file names no subsystems; reactions are grouped by the subsystem or pathway that their identifiers have in BiGG, VMH, KEGG or MetaCyc, so a group may be only a fragment of its pathway.

1. ATP:4-amino-5-hydroxymethyl-2-methylpyrimidine 5-phosphotransferase, EC 2.7.1.49
   ATP + Toxopyrimidine -> ADP + 4-Amino-5-phosphomethyl-2-methylpyrimidine  (cytosol)

2. ATP:4-amino-2-methyl-5-phosphomethylpyrimidine phosphotransferase, EC 2.7.4.7
   ATP + 4-Amino-5-phosphomethyl-2-methylpyrimidine <-> ADP + 4-Amino-2-methyl-5-diphosphomethylpyrimidine  (cytosol)

3. 2-Methyl-4-amino-5-hydroxymethylpyrimidine-diphosphate:4-methyl-5-, EC 2.5.1.3
   H+ + 4-Methyl-5--2-phosphoethyl-thiazole + 4-Amino-2-methyl-5-diphosphomethylpyrimidine <-> PPi + Thiamine phosphate  (cytosol)

4. thiamin phosphatase, extracellular, EC 3.1.3.-, 3.1.3.2
   H2O + Thiamine phosphate -> Phosphate + H+ + Thiamin  (cytosol)

5. ATP:thiamin pyrophosphotransferase, EC 2.7.6.2
   ATP + Thiamin -> AMP + TPP  (cytosol)

6. Thiamin diphosphate phosphohydrolase, EC 3.6.1.15
   H2O + TPP -> Phosphate + H+ + Thiamine phosphate  (cytosol)

7. ATP:4-methyl-5-(2-hydroxyethyl)-thiazole 2-phosphotransferase, EC 2.7.1.50
   ATP + 4-Methyl-5--2-hydroxyethyl-thiazole -> ADP + 4-Methyl-5--2-phosphoethyl-thiazole  (cytosol)

8. 1-Deoxy-D-xylulose-5-phosphate pyruvate-lyase (carboxylating), EC 2.2.1.7
   Pyruvate + H+ + Glyceraldehyde3-phosphate -> CO2 + 1-deoxy-D-xylulose5-phosphate  (cytosol)

9. L-cysteine:[ThiI] sulfurtransferase, EC 2.8.1.7
   L-Cysteine + C15811 <-> L-Alanine + C15812  (cytosol)

Subsystem: Thiamine metabolism